Pseudomonas_aeruginosa_PAO1_SEED_model (liaochen1988/Source_code_for_Pseudomonas_Metabolomics_Paper): Amino sugar and nucleotide sugar metabolism
Organism: Pseudomonas aeruginosa PAO1
10 reactions and 11 genes.
The model file names no subsystems; reactions are grouped by the subsystem or pathway that their identifiers have in BiGG, VMH, KEGG or MetaCyc, so a group may be only a fragment of its pathway.

1. CDPglucose 4,6-hydro-lyase, EC 4.2.1.45
   CDP-glucose => H2O + CDP-4-dehydro-6-deoxy-D-glucose  (cytosol_0)
   Genes: fig|287.6655.peg.5372

2. N-Acetyl-D-glucosamine-6-phosphate amidohydrolase, EC 3.5.1.25
   H2O + N-Acetyl-D-glucosamine 6-phosphate <=> Acetate + D-Glucosamine phosphate  (cytosol_0)
   Genes: fig|287.6655.peg.3971

3. D glucosamine 6 phosphate aminohydrolase ketol isomerizing, EC 3.5.99.6
   H2O + D-Glucosamine phosphate => NH3 + D-fructose-6-phosphate  (cytosol_0)
   Genes: fig|287.6655.peg.3972

4. D-Glucosamine 1-phosphate 1,6-phosphomutase, EC 5.4.2.10
   D-Glucosamine1-phosphate <=> D-Glucosamine phosphate  (cytosol_0)
   Genes: fig|287.6655.peg.5006

5. N-Acetyl-D-glucosamine 6-phosphate 2-epimerase, EC 5.1.3.9
   N-Acetyl-D-glucosamine 6-phosphate <=> N-Acetylmannosamine 6-phosphate  (cytosol_0)
   Genes: fig|287.6655.peg.1255

6. UDP-N-acetylmuramate:NADP+ oxidoreductase, EC 1.1.1.158, 1.3.1.98
   NADP + UDP-MurNAc <=> NADPH + H+ + UDP-N-acetylglucosamine enolpyruvate  (cytosol_0)
   Genes: fig|287.6655.peg.3159

7. Phosphoenolpyruvate UDP N acetyl D glucosamine 1 carboxyvinyl transferase, EC 2.5.1.7
   UDP-N-acetylglucosamine + Phosphoenolpyruvate <=> Phosphate + UDP-N-acetylglucosamine enolpyruvate  (cytosol_0)
   Genes: fig|287.6655.peg.4691

8. Acetyl-CoA:D-glucosamine-1-phosphate N-acetyltransferase, EC 2.3.1.157
   Acetyl-CoA + D-Glucosamine1-phosphate => CoA + H+ + N-Acetyl-D-glucosamine1-phosphate  (cytosol_0)
   Genes: fig|287.6655.peg.5840 and fig|287.6655.peg.5840

9. UTP:N-acetyl-alpha-D-glucosamine-1-phosphate uridylyltransferase, EC 2.7.7.23
   UTP + N-Acetyl-D-glucosamine1-phosphate <=> PPi + UDP-N-acetylglucosamine  (cytosol_0)
   Genes: fig|287.6655.peg.5840 and fig|287.6655.peg.5840

10. UDP-N-acetyl-D-glucosamine 4-epimerase, EC 5.1.3.2, 5.1.3.7
   UDP-N-acetylglucosamine <=> UDP-N-acetyl-D-galactosamine  (cytosol_0)
   Genes: fig|287.6655.peg.1458 or fig|287.6655.peg.4297 or fig|287.6655.peg.3333

Genes: fig|287.6655.peg.5372, fig|287.6655.peg.1458, fig|287.6655.peg.4297, fig|287.6655.peg.3333, fig|287.6655.peg.3971, fig|287.6655.peg.3972, fig|287.6655.peg.1255, fig|287.6655.peg.3159, fig|287.6655.peg.4691, fig|287.6655.peg.5840, fig|287.6655.peg.5006